HOT1A3_DRAM_genome_annotated_KO_2023_05_03_10_00_30_nogap_model_SEED_model (wosnat/HOT1A3-model): Fructose and mannose metabolism
Organism: an organism or community that the file does not name
9 reactions and 10 genes.
The model file names no subsystems; reactions are grouped by the subsystem or pathway that their identifiers have in BiGG, VMH, KEGG or MetaCyc, so a group may be only a fragment of its pathway.

- D-fructose-1-phosphate ⇌ Glycerone-phosphate + D-Glyceraldehyde in the cytosol_0. D-Fructose 1-phosphate D-glyceraldehyde-3-phosphate-lyase (EC 4.1.2.13), encoded by ACZ81_RS03955.
- NADP + GDP-L-fucose ⇌ NADPH + H+ + GDP-4-dehydro-D-rhamnose in the cytosol_0. GDP-L-fucose:NADP+ 4-oxidoreductase (3,5-epimerizing) (EC 1.1.1.271), encoded by ACZ81_RS17085.
- H2O + 2-(alpha-D-Mannosyl)-3-phosphoglycerate → Phosphate + H+ + alpha-Mannosylglycerate in the cytosol_0. alpha-D-mannosyl-3-phosphoglycerate phosphohydrolase (EC 3.1.3.70), encoded by ACZ81_RS10865.
- NAD + D-Mannitol ⇌ NADH + H+ + D-Fructose in the cytosol_0. D-Mannitol:NAD+ 2-oxidoreductase (EC 1.1.1.11, 1.1.1.124, 1.1.1.138), encoded by ACZ81_RS08695.
- ATP + D-Fructose → ADP + H+ + 6-O-phosphonato-beta-D-fructofuranose in the cytosol_0. ATP:D-fructose 6-phosphotransferase (EC 2.7.1.1, 2.7.1.4), encoded by ACZ81_RS18205.
- D-mannose-6-phosphate ⇌ 6-O-phosphonato-beta-D-fructofuranose in the cytosol_0. D-mannose-6-phosphate aldose-ketose-isomerase (EC 5.3.1.8), encoded by ACZ81_RS07965 or ACZ81_RS17255.
- D-mannose-6-phosphate ⇌ D-Mannose1-phosphate in the cytosol_0. D-Mannose 6-phosphate 1,6-phosphomutase (EC 5.4.2.8), encoded by ACZ81_RS09755 or ACZ81_RS17260.
- GTP + D-Mannose1-phosphate → PPi + GDP-mannose in the cytosol_0. GTP:alpha-D-mannose-1-phosphate guanylyltransferase (EC 2.7.7.13), encoded by ACZ81_RS17255 or ACZ81_RS07965.
- GDP-mannose → H2O + GDP-4-dehydro-D-rhamnose in the cytosol_0. GDP mannose 4 6 hydro lyase GDP 4 dehydro 6 deoxy D mannose forming (EC 4.2.1.47), encoded by ACZ81_RS17155.